# Cardiolipin Biosynthesis CL(12:0/i-18:0/a-21:0/i-21:0) (SMP0269028)

Organism: Mus musculus
Category: Metabolite Pathway / Metabolic

## Description
Cardiolipin (CL) is an important component of the inner mitochondrial membrane where it constitutes about 20% of the total lipid composition. It is essential for the optimal function of numerous enzymes that are involved in mitochondrial energy metabolism (Wikipedia). Cardiolipin biosynthesis occurs mainly in the mitochondria, but there also exists an alternative synthesis route for CDP-diacylglycerol that takes place in the endoplasmic reticulum. This second route may supplement this pathway. All membrane-localized enzymes are coloured dark green in the image. First, dihydroxyacetone phosphate (or glycerone phosphate) from glycolysis is used by the cytosolic enzyme glycerol-3-phosphate dehydrogenase [NAD(+)] to synthesize sn-glycerol 3-phosphate. Second, the mitochondrial outer membrane enzyme glycerol-3-phosphate acyltransferase esterifies an acyl-group to the sn-1 position of sn-glycerol 3-phosphate to form 1-acyl-sn-glycerol 3-phosphate (lysophosphatidic acid or LPA). Third, the enzyme 1-acyl-sn-glycerol-3-phosphate acyltransferase converts LPA into phosphatidic acid (PA or 1,2-diacyl-sn-glycerol 3-phosphate) by esterifying an acyl-group to the sn-2 position of the glycerol backbone. PA is then transferred to the inner mitochondrial membrane to continue cardiolipin synthesis. Fourth, magnesium-dependent phosphatidate cytidylyltransferase catalyzes the conversion of PA into CDP-diacylglycerol. Fifth, CDP-diacylglycerol--glycerol-3-phosphate 3-phosphatidyltransferase synthesizes phosphatidylglycerophosphate (PGP). Sixth, phosphatidylglycerophosphatase and protein-tyrosine phosphatase dephosphorylates PGP to form phosphatidylglycerol (PG). Last, cardiolipin synthase catalyzes the synthesis of cardiolipin by transferring a phosphatidyl group from a second CDP-diacylglycerol to PG. It requires a divalent metal cation cofactor.

## References
PMID 3027100, PMID 3755721, PMID 3015943, PMID 1721057, PMID 16682971, PMID 16141072